Alternate Carbon and Nitrogen source, Amines and Polyamines Metabolism in an organism or community that the file does not name
Subsystem of SRR9222178.asm1 (Gibbons-Lab/2021_microbiome_course_data), a genome-scale metabolic model of an organism or community that the file does not name. It holds 9 reactions and 2 genes.
The model file names no subsystems; reactions are grouped by the subsystem or pathway that their identifiers have in BiGG, VMH, KEGG or MetaCyc, so a group may be only a fragment of its pathway.

1. Betaine-aldehyde dehydrogenase (BETALDHy), EC 1.2.1.8
   Betaine aldehyde + H2O + NADP+ => Glycine betaine + 2 H+ + NADPH  (cytosol)

2. Glycine betaine demethylase (GBDM)
   Glycine betaine + H2O + O2 => N,N-Dimethylglycine + Formaldehyde + Hydrogen peroxide  (cytosol)
   Genes: k141_62_17

3. Dimethylglycine dehydrogenase (DMGDH2)
   N,N-Dimethylglycine + H2O + NAD+ <=> Formaldehyde + H+ + NADH + Sarcosine  (cytosol)

4. Sarcosine oxidase  tetrahydrofolate dependent (SARCOX2)
   O2 + Sarcosine + 5,6,7,8-Tetrahydrofolate => Glycine + Hydrogen peroxide + 5,10-Methylenetetrahydrofolate  (cytosol)
   Genes: k141_198_5

5. CHOLINE-SULFATASE-RXN (CHOLSH), EC 3.1.6.6
   Choline sulfate + H2O => Choline + H+ + Sulfate  (cytosol)

6. Carnitine 3 dehydrogenase (CRNDH)
   L-Carnitine + NAD+ => 3 dehydrocarnitine + H+ + NADH  (cytosol)

7. 3 oxoacid CoA transferase  Succinyl CoA dehydrocarnitine (OCOAT4)
   3 dehydrocarnitine + Succinyl-CoA => 3 dehydrocarnitine coenzyme A + Succinate  (cytosol)

8. Glycine betaine CoA C acetyltransferase (GLYBACT1r)
   CoA + 3 dehydrocarnitine coenzyme A <=> Acetyl-CoA + Glycine betaine coenzyme A  (cytosol)

9. Glycine betaine CoA thioesterase (GLYBCOAT)
   Glycine betaine coenzyme A + H2O => CoA + Glycine betaine + H+  (cytosol)